AGORA2 Helicobacter pylori Hp P 4d: Vitamin B2 metabolism
Organism: Helicobacter pylori Hp P 4d
11 reactions and 11 genes.
Reactions are grouped by the subsystem they have in other AGORA2 strains.

reaction | equation | compartment | EC | gene rule | PMID
DB4PS: 3,4-Dihydroxy-2-butanone-4-phosphate synthase | D-ribulose 5-phosphate(2-) -> 3,4-dihydroxy-2-butanone 4-phosphate + Formate + H+ | cytoplasm | 4.1.99.12 | 992103.3.1219_6.peg | -
RBFSa: riboflavin synthase | 4-(1-D-Ribitylamino)-5-aminouracil + 3,4-dihydroxy-2-butanone 4-phosphate -> 6,7-Dimethyl-8-(1-D-ribityl)lumazine + 2 H2O + phosphate | cytoplasm | 2.5.1.9 | 992103.3.230_8.peg | -
RBFSb: riboflavin synthase | 2 6,7-Dimethyl-8-(1-D-ribityl)lumazine -> 4-(1-D-Ribitylamino)-5-aminouracil + Riboflavin | cytoplasm | 2.5.1.9 | 992103.3.212_10.peg | -
RBFK: Riboflavin Kinase | ATP + Riboflavin -> ADP + FMN + H+ | cytoplasm | 2.7.1.26 | 992103.3.596_17_19.peg | -
FMNAT: FMN Adenylyltransferase | ATP + FMN + H+ -> FAD + Diphosphate | cytoplasm | 2.7.7.2 | 992103.3.596_17_19.peg | -
DHPPDA2: diaminohydroxyphosphoribosylaminopryrimidine deaminase (25drapp) | 2,5-Diamino-6-(ribosylamino)-4-(3H)-pyrimidinone 5-phosphate + H2O + H+ -> 5-Amino-6-(5-phosphoribosylamino)uracil + Ammonium | cytoplasm | 3.5.4.26 | 992103.3.105_2_5.peg | -
APRAUR: 5-amino-6-(5-phosphoribosylamino)uracil reductase | 5-Amino-6-(5-phosphoribosylamino)uracil + H+ + NADPH -> 5-Amino-6-(5-phosphoribitylamino)uracil + NADP+ | cytoplasm | 1.1.1.193 | 992103.3.105_2_5.peg | -
FERO: Ferroxidase | 4 Fe2+ + 4 H+ + O2 -> 4 Fe3+ + 2 H2O | cytoplasm | 1.16.3.1 | AYS66_RS02300 | -
GTPCII: GTP cyclohydrolase II | GTP + 3 H2O -> 2,5-Diamino-6-hydroxy-4-(5-phosphoribosylamino)-pyrimidine + Formate + 2 H+ + Diphosphate | cytoplasm | 3.5.4.25 | 992103.3."1216.peg or 992103.3.1219_6".peg | -
DHPPDA: diaminohydroxyphosphoribosylaminopyrimidine deaminase | 2,5-Diamino-6-hydroxy-4-(5-phosphoribosylamino)-pyrimidine + H2O + H+ -> 5-Amino-6-(5-phosphoribosylamino)uracil + Ammonium | cytoplasm | 3.5.4.26 | AYS66_RS00505 and (AYS66_RS00505 or WP_000852767.1) | -
GTPDPK: GTP diphosphokinase | ATP + GTP -> AMP + Guanosine 3-diphosphate 5-triphosphate + H+ | cytoplasm | 2.7.6.5 | AYS66_RS05730 | -

Genes: 992103.3.105_2_5.peg, 992103.3.1219_6.peg, AYS66_RS00505, WP_000852767.1, AYS66_RS02300, 992103.3.596_17_19.peg, 992103.3."1216.peg, 992103.3.1219_6".peg, AYS66_RS05730, 992103.3.230_8.peg, 992103.3.212_10.peg